D-Alanine metabolism in Achromobacter
Subsystem of Bordetella_SEED_model (cristalzucsd/Achromobacter_xylosoxidans), a genome-scale metabolic model of Achromobacter. It holds 3 reactions and 6 genes.
The model file names no subsystems; reactions are grouped by the subsystem or pathway that their identifiers have in BiGG, VMH, KEGG or MetaCyc, so a group may be only a fragment of its pathway.

1. alanine racemase, EC 5.1.1.1
   L-Alanine <=> D-Alanine  (cytosol_0)
   Genes: (fig or 222.273.peg.4018 or fig or 222.273.peg.786) or (fig or 222.273.peg.3144 or fig or 222.273.peg.2322)
   Note: PROTEIN_ASSOCIATION:((fig|222.273.peg.4018 or fig|222.273.peg.786) or (fig|222.273.peg.3144 or fig|222.273.peg.2322))

2. D Alanine 2 oxoglutarate aminotransferase, EC 2.6.1.21
   2-Oxoglutarate + D-Alanine <=> Pyruvate + D-Glutamate  (cytosol_0)
   Genes: fig or 222.273.peg.5883
   Note: PROTEIN_ASSOCIATION:fig|222.273.peg.5883

3. D alanine D alanine ligase ADP forming, EC 6.3.2.4
   ATP + 2 D-Alanine => H+ + ADP + Phosphate + Ala-Ala  (cytosol_0)
   Genes: unknown gene
   Note: PROTEIN_ASSOCIATION:Unknown